Biosynthesis of cofactors - Acanthamoeba castellanii
KEGG pathway acan01240
Organism: Acanthamoeba castellanii (Eukaryotes > Protists > Amoebozoa > Acanthamoeba)
Genes are placed on KEGG's reference pathway by orthology. The organism may not use every step.
Class: Pathway map

Pyrimidine ribonucleotide biosynthesis, UMP => UDP/UTP,CDP/CTP (module M00052, complete in this genome)
1. UMP <=> UDP. ATP + UMP <=> ADP + UDP (R00158, EC 2.7.4.14). Catalysed by UMP-CMP kinase: ACA1_061880.
2. UDP <=> UTP. ATP + UDP <=> ADP + UTP (R00156, EC 2.7.4.6). Catalysed by nucleoside-diphosphate kinase: ACA1_218640.
3. UTP => CTP. ATP + UTP + Ammonia <=> ADP + Orthophosphate + CTP (R00571, EC 6.3.4.2). Catalysed by CTP synthase: ACA1_069310. Alternatively: ATP + UTP + L-Glutamine + H2O <=> ADP + Orthophosphate + CTP + L-Glutamate (R00573, EC 6.3.4.2). Catalysed by CTP synthase: ACA1_069310.
4. CTP <=> CDP. ATP + CDP <=> ADP + CTP (R00570, EC 2.7.4.6). Catalysed by nucleoside-diphosphate kinase: ACA1_218640.

Adenine ribonucleotide biosynthesis, IMP => ADP,ATP (module M00049, complete in this genome)
1. IMP => N6-(1,2-Dicarboxyethyl)-AMP. GTP + IMP + L-Aspartate <=> GDP + Orthophosphate + N6-(1,2-Dicarboxyethyl)-AMP (R01135, EC 6.3.4.4). Catalysed by adenylosuccinate synthase: ACA1_175380, ACA1_182320.
2. N6-(1,2-Dicarboxyethyl)-AMP => AMP. N6-(1,2-Dicarboxyethyl)-AMP <=> Fumarate + AMP (R01083, EC 4.3.2.2). Catalysed by adenylosuccinate lyase: ACA1_182310, ACA1_270250.
3. AMP => ADP. ATP + AMP <=> 2 ADP (R00127, EC 2.7.4.3). Catalysed by adenylate kinase: ACA1_071780, ACA1_266220, ACA1_391490; adenylate kinase: ACA1_277420.
4. ADP => ATP. ATP + NDP <=> ADP + Nucleoside triphosphate (R00331, EC 2.7.4.6). Catalysed by nucleoside-diphosphate kinase: ACA1_218640.

C1-unit interconversion, prokaryotes (module M00140, complete in this genome)
1. Tetrahydrofolate => 5,10-Methylenetetrahydrofolate. 5,10-Methylenetetrahydrofolate + Glycine + H2O <=> Tetrahydrofolate + L-Serine (R00945, EC 2.1.2.1). Catalysed by glycine hydroxymethyltransferase: ACA1_036340, ACA1_142370.
2. 5,10-Methylenetetrahydrofolate <=> 5,10-Methenyltetrahydrofolate. 5,10-Methylenetetrahydrofolate + NADP+ <=> 5,10-Methenyltetrahydrofolate + NADPH (R01220, EC 1.5.1.5). Catalysed by methylenetetrahydrofolate dehydrogenase (NADP+) / methenyltetrahydrofolate cyclohydrolase: ACA1_187720.
3. 5,10-Methenyltetrahydrofolate <=> 10-Formyltetrahydrofolate. 5,10-Methenyltetrahydrofolate + H2O <=> 10-Formyltetrahydrofolate + H+ (R01655, EC 3.5.4.9). Catalysed by methylenetetrahydrofolate dehydrogenase (NADP+) / methenyltetrahydrofolate cyclohydrolase: ACA1_187720.
4. 10-Formyltetrahydrofolate => Tetrahydrofolate. Tetrahydrofolate + Formate + ATP <=> ADP + Orthophosphate + 10-Formyltetrahydrofolate (R00943, EC 6.3.4.3). Catalysed by formate--tetrahydrofolate ligase: ACA1_163860.

Lipoic acid biosynthesis, eukaryotes, octanoyl-ACP => dihydrolipoyl-H (module M00882, complete in this genome)
1. Octanoyl-[acp] => [Glycine cleavage system H]-N6-octanoyl-L-lysine. Octanoyl-[acp] + Glycine cleavage system H <=> [Glycine cleavage system H]-N6-octanoyl-L-lysine + Acyl-carrier protein (R12428, EC 2.3.1.181). Catalysed by lipoyl(octanoyl) transferase 2: ACA1_055660.
2. [Glycine cleavage system H]-N6-octanoyl-L-lysine => Dihydrolipoylprotein. [Glycine cleavage system H]-N6-octanoyl-L-lysine + [Fe-S] cluster scaffold protein carrying a [4Fe-4S]2+ cluster + 2 S-Adenosyl-L-methionine + 2 Reduced [2Fe-2S] ferredoxin + 8 H+ <=> Dihydrolipoylprotein + [Fe-S] cluster scaffold protein + 2 Hydrogen sulfide + 4 Fe2+ + 2 L-Methionine + 2 5'-Deoxyadenosine + 2 Oxidized [2Fe-2S] ferredoxin (R12424, EC 2.8.1.8). Catalysed by lipoyl synthase: ACA1_055650.

De novo pyrimidine biosynthesis, glutamine (+ PRPP) => UMP (module M00051, partly present)
1. L-Glutamine => Carbamoyl phosphate. 2 ATP + L-Glutamine + HCO3- + H2O <=> 2 ADP + Orthophosphate + L-Glutamate + Carbamoyl phosphate (R00575, EC 6.3.5.5). Catalysed by carbamoyl-phosphate synthase / aspartate carbamoyltransferase / dihydroorotase: ACA1_267180.
2. Carbamoyl phosphate => N-Carbamoyl-L-aspartate. Carbamoyl phosphate + L-Aspartate <=> Orthophosphate + N-Carbamoyl-L-aspartate (R01397, EC 2.1.3.2). Catalysed by aspartate carbamoyltransferase catalytic subunit: ACA1_289920; carbamoyl-phosphate synthase / aspartate carbamoyltransferase / dihydroorotase: ACA1_267180.
3. N-Carbamoyl-L-aspartate => (S)-Dihydroorotate. (S)-Dihydroorotate + H2O <=> N-Carbamoyl-L-aspartate (R01993, EC 3.5.2.3). Catalysed by carbamoyl-phosphate synthase / aspartate carbamoyltransferase / dihydroorotase: ACA1_267180.
4. (S)-Dihydroorotate => Orotate. (S)-Dihydroorotate + Quinone <=> Orotate + Hydroquinone (R01868, EC 1.3.5.2). Catalysed by dihydroorotate dehydrogenase: ACA1_061890.
5. Orotate + 5-Phospho-alpha-D-ribose 1-diphosphate => Orotidine 5'-phosphate. Orotidine 5'-phosphate + Diphosphate <=> Orotate + 5-Phospho-alpha-D-ribose 1-diphosphate (R01870, EC 2.4.2.10). Catalysed by uridine monophosphate synthetase: ACA1_269680.
6. Orotidine 5'-phosphate => UMP. Orotidine 5'-phosphate <=> UMP + CO2 (R00965, EC 4.1.1.23). Catalysed by uridine monophosphate synthetase: ACA1_269680.

Heme biosynthesis, plants and bacteria, glutamate => heme (module M00121, partly present)
1. L-Glutamate => L-Glutamyl-tRNA(Glu). tRNA(Glu) + L-Glutamate + ATP <=> L-Glutamyl-tRNA(Glu) + Diphosphate + AMP (R05578, EC 6.1.1.17). Catalysed by glutamyl-tRNA synthetase: ACA1_009910, ACA1_132360.
2. L-Glutamyl-tRNA(Glu) => (S)-4-Amino-5-oxopentanoate. Reaction R04109. No gene is listed for this step.
3. (S)-4-Amino-5-oxopentanoate => 5-Aminolevulinate. Reaction R02272. No gene is listed for this step.
4. 5-Aminolevulinate => Porphobilinogen. 2 5-Aminolevulinate <=> Porphobilinogen + 2 H2O (R00036, EC 4.2.1.24). Catalysed by porphobilinogen synthase: ACA1_258320.
5. Porphobilinogen => Hydroxymethylbilane. Reaction R00084. No gene is listed for this step.
6. Hydroxymethylbilane => Uroporphyrinogen III. Hydroxymethylbilane <=> Uroporphyrinogen III + H2O (R03165, EC 4.2.1.75). Catalysed by uroporphyrinogen-III synthase: ACA1_190010.
7. Uroporphyrinogen III => Coproporphyrinogen III. Uroporphyrinogen III <=> Coproporphyrinogen III + 4 CO2 (R03197, EC 4.1.1.37). Catalysed by uroporphyrinogen decarboxylase: ACA1_333350.
8. Coproporphyrinogen III => Protoporphyrinogen IX. Coproporphyrinogen III + Oxygen <=> Protoporphyrinogen IX + 2 CO2 + 2 H2O (R03220, EC 1.3.3.3). Catalysed by coproporphyrinogen III oxidase: ACA1_058760.
9. Protoporphyrinogen IX => Protoporphyrin. Protoporphyrinogen IX + 3 Oxygen <=> Protoporphyrin + 3 Hydrogen peroxide (R03222, EC 1.3.3.4). Catalysed by protoporphyrinogen/coproporphyrinogen III oxidase: ACA1_115400.
10. Protoporphyrin => Heme. Reaction R00310. No gene is listed for this step.

NAD biosynthesis, tryptophan => quinolinate => NAD (module M00912, partly present)
1. L-Tryptophan => L-Formylkynurenine. L-Tryptophan + Oxygen <=> L-Formylkynurenine (R00678, EC 1.13.11.11). Catalysed by tryptophan 2,3-dioxygenase: ACA1_232500.
2. L-Formylkynurenine => L-Kynurenine. Reaction R01959. No gene is listed for this step.
3. L-Kynurenine => 3-Hydroxy-L-kynurenine. L-Kynurenine + Oxygen + NADPH + H+ <=> 3-Hydroxy-L-kynurenine + NADP+ + H2O (R01960, EC 1.14.13.9). Catalysed by kynurenine 3-monooxygenase: ACA1_072590.
4. 3-Hydroxy-L-kynurenine => 3-Hydroxyanthranilate. 3-Hydroxy-L-kynurenine + H2O <=> 3-Hydroxyanthranilate + L-Alanine (R02668, EC 3.7.1.3). Catalysed by kynureninase: ACA1_072840.
5. 3-Hydroxyanthranilate => 2-Amino-3-carboxymuconate semialdehyde. 3-Hydroxyanthranilate + Oxygen <=> 2-Amino-3-carboxymuconate semialdehyde (R02665, EC 1.13.11.6). Catalysed by 3-hydroxyanthranilate 3,4-dioxygenase: ACA1_348980.
6. 2-Amino-3-carboxymuconate semialdehyde => Quinolinate. Quinolinate + H2O <=> 2-Amino-3-carboxymuconate semialdehyde (R04293). Non-enzymatic.
7. Quinolinate => Nicotinate D-ribonucleotide. Nicotinate D-ribonucleotide + Diphosphate + CO2 <=> Quinolinate + 5-Phospho-alpha-D-ribose 1-diphosphate (R03348, EC 2.4.2.19). Catalysed by nicotinate-nucleotide pyrophosphorylase (carboxylating): ACA1_325420.
8. Nicotinate D-ribonucleotide => Deamino-NAD+. ATP + Nicotinate D-ribonucleotide <=> Diphosphate + Deamino-NAD+ (R03005, EC 2.7.7.1, 2.7.7.18). Catalysed by nicotinamide mononucleotide adenylyltransferase: ACA1_173790, ACA1_257300, ACA1_257310, ACA1_385750.
9. Deamino-NAD+ => NAD+. Reaction R00189 or R00257. No gene is listed for this step.

Ascorbate biosynthesis, animals, glucose-1P => ascorbate (module M00129, partly present)
1. D-Glucose 1-phosphate => UDP-glucose. UTP + D-Glucose 1-phosphate <=> Diphosphate + UDP-glucose (R00289, EC 2.7.7.9). Catalysed by UTP--glucose-1-phosphate uridylyltransferase: ACA1_036900, ACA1_187280, ACA1_222730.
2. UDP-glucose => UDP-glucuronate. UDP-glucose + H2O + 2 NAD+ <=> UDP-glucuronate + 2 NADH + 2 H+ (R00286, EC 1.1.1.22). Catalysed by UDPglucose 6-dehydrogenase: ACA1_139810.
3. UDP-glucuronate => beta-D-Glucuronoside. Reaction R01383. No gene is listed for this step.
4. beta-D-Glucuronoside => D-Glucuronate. H2O + beta-D-Glucuronoside <=> D-Glucuronate + Alcohol (R01478, EC 3.2.1.31). Catalysed by beta-glucuronidase: ACA1_089330, ACA1_089760.
5. D-Glucuronate => L-Gulonate. L-Gulonate + NADP+ <=> D-Glucuronate + NADPH + H+ (R01481, EC 1.1.1.2). Catalysed by alcohol dehydrogenase (NADP+): ACA1_050180, ACA1_054920, ACA1_071120.
6. L-Gulonate => L-Gulono-1,4-lactone. Reaction R02933. No gene is listed for this step.
7. L-Gulono-1,4-lactone => Ascorbate. L-Gulono-1,4-lactone + Oxygen <=> L-xylo-Hexulonolactone + Hydrogen peroxide (R03184, EC 1.1.3.8). Catalysed by L-gulonolactone oxidase: ACA1_367390. Then: Ascorbate <=> L-xylo-Hexulonolactone (R00647). Non-enzymatic. Alternatively: L-Gulono-1,4-lactone + Oxygen <=> Ascorbate + Hydrogen peroxide (R10053, EC 1.1.3.8). Catalysed by L-gulonolactone oxidase: ACA1_367390.

Ascorbate biosynthesis, plants, fructose-6P => ascorbate (module M00114, partly present)
1. D-Fructose 6-phosphate => D-Mannose 6-phosphate. D-Mannose 6-phosphate <=> D-Fructose 6-phosphate (R00772, EC 5.3.1.8). Catalysed by mannose-6-phosphate isomerase: ACA1_054360.
2. D-Mannose 6-phosphate <=> D-Mannose 1-phosphate (R01818, EC 5.4.2.8). Catalysed by phosphomannomutase: ACA1_251350.
3. D-Mannose 1-phosphate => GDP-mannose. GTP + D-Mannose 1-phosphate <=> Diphosphate + GDP-mannose (R00885, EC 2.7.7.13). Catalysed by mannose-1-phosphate guanylyltransferase: ACA1_295690, ACA1_367300.
4. GDP-mannose <=> GDP-L-galactose (R00889, EC 5.1.3.18). Catalysed by GDP-D-mannose 3', 5'-epimerase: ACA1_183570.
5. GDP-L-galactose => beta-L-Galactose 1-phosphate. Reaction R07678. No gene is listed for this step.
6. beta-L-Galactose 1-phosphate => L-Galactose. beta-L-Galactose 1-phosphate + H2O <=> L-Galactose + Orthophosphate (R07674, EC 3.1.3.93). Catalysed by inositol-phosphate phosphatase / L-galactose 1-phosphate phosphatase: ACA1_065900, ACA1_149190.
7. L-Galactose => L-Galactono-1,4-lactone. Reaction R07675. No gene is listed for this step.
8. L-Galactono-1,4-lactone => Ascorbate. Reaction R00640. No gene is listed for this step.

Pantothenate biosynthesis, valine/L-aspartate => pantothenate (module M00119, partly present)
1. L-Valine <=> 3-Methyl-2-oxobutanoic acid. L-Valine + 2-Oxoglutarate <=> 3-Methyl-2-oxobutanoic acid + L-Glutamate (R01214, EC 2.6.1.42). Catalysed by branched-chain amino acid aminotransferase: ACA1_064920, ACA1_202700.
2. 3-Methyl-2-oxobutanoic acid => 2-Dehydropantoate. 5,10-Methylenetetrahydrofolate + 3-Methyl-2-oxobutanoic acid + H2O <=> Tetrahydrofolate + 2-Dehydropantoate (R01226, EC 2.1.2.11). Catalysed by 3-methyl-2-oxobutanoate hydroxymethyltransferase: ACA1_037100.
3. 2-Dehydropantoate => (R)-Pantoate. Reaction R02472. No gene is listed for this step.
4. New starting compound: L-Aspartate => beta-Alanine. Reaction R00489. No gene is listed for this step.
5. (R)-Pantoate + beta-Alanine => Pantothenate. ATP + (R)-Pantoate + beta-Alanine <=> AMP + Diphosphate + Pantothenate (R02473, EC 6.3.2.1). Catalysed by pantoate--beta-alanine ligase: ACA1_380860.

Glutathione biosynthesis, glutamate => glutathione (module M00118, partly present)
1. L-Glutamate => gamma-L-Glutamyl-L-cysteine. ATP + L-Glutamate + L-Cysteine <=> ADP + Orthophosphate + gamma-L-Glutamyl-L-cysteine (R00894, EC 6.3.2.2). Catalysed by glutamate---cysteine ligase catalytic subunit: ACA1_165650.
2. gamma-L-Glutamyl-L-cysteine => Glutathione. ATP + gamma-L-Glutamyl-L-cysteine + Glycine <=> ADP + Orthophosphate + Glutathione (R00497, EC 6.3.2.3). Catalysed by glutathione synthase: ACA1_164940.

Further reactions
- 3-Ketoglutaryl-[acp] methyl ester => 3-Hydroxyglutaryl-[acp] methyl ester. 3-Ketoglutaryl-[acp] methyl ester + NADPH + H+ <=> 3-Hydroxyglutaryl-[acp] methyl ester + NADP+ (R10116, EC 1.1.1.100). Catalysed by 3-oxoacyl-[acyl-carrier protein] reductase: ACA1_050390, ACA1_222720.
- 3-Ketopimeloyl-[acp] methyl ester => 3-Hydroxypimeloyl-[acp] methyl ester. 3-Ketopimeloyl-[acp] methyl ester + NADPH + H+ <=> 3-Hydroxypimeloyl-[acp] methyl ester + NADP+ (R10120, EC 1.1.1.100). Catalysed by 3-oxoacyl-[acyl-carrier protein] reductase: ACA1_050390, ACA1_222720.
- GTP => 2,5-Diamino-6-(5-phospho-D-ribosylamino)pyrimidin-4(3H)-one. GTP + 4 H2O <=> Formate + 2,5-Diamino-6-(5-phospho-D-ribosylamino)pyrimidin-4(3H)-one + 2 Orthophosphate (R00425, EC 3.5.4.25). Catalysed by 3,4-dihydroxy 2-butanone 4-phosphate synthase / GTP cyclohydrolase II: ACA1_371310.
- D-Ribulose 5-phosphate => L-3,4-Dihydroxybutan-2-one 4-phosphate. D-Ribulose 5-phosphate <=> L-3,4-Dihydroxybutan-2-one 4-phosphate + Formate (R07281, EC 4.1.99.12). Catalysed by 3,4-dihydroxy 2-butanone 4-phosphate synthase / GTP cyclohydrolase II: ACA1_371310.
- 5-Amino-6-(1-D-ribitylamino)uracil + L-3,4-Dihydroxybutan-2-one 4-phosphate => 6,7-Dimethyl-8-(D-ribityl)lumazine. 5-Amino-6-(1-D-ribitylamino)uracil + L-3,4-Dihydroxybutan-2-one 4-phosphate <=> 6,7-Dimethyl-8-(D-ribityl)lumazine + 2 H2O + Orthophosphate (R04457, EC 2.5.1.78). Catalysed by 6,7-dimethyl-8-ribityllumazine synthase: ACA1_193330.
- 4-Amino-5-hydroxymethyl-2-methylpyrimidine diphosphate + 2-(2-Carboxy-4-methylthiazol-5-yl)ethyl phosphate => Thiamin monophosphate. 4-Amino-5-hydroxymethyl-2-methylpyrimidine diphosphate + 2-(2-Carboxy-4-methylthiazol-5-yl)ethyl phosphate <=> Thiamin monophosphate + Diphosphate + CO2 (R10712, EC 2.5.1.3). Catalysed by thiamine-phosphate diphosphorylase / hydroxyethylthiazole kinase: ACA1_061790.
- 2-Methoxy-6-all-trans-polyprenyl-1,4-benzoquinol => 5-Methoxy-2-methyl-3-(all-trans-polyprenyl)benzene-1,4-diol. S-Adenosyl-L-methionine + 2-Methoxy-6-all-trans-polyprenyl-1,4-benzoquinol <=> S-Adenosyl-L-homocysteine + 5-Methoxy-2-methyl-3-(all-trans-polyprenyl)benzene-1,4-diol (R09737, EC 2.1.1.201). Catalysed by 2-methoxy-6-polyprenyl-1,4-benzoquinol methylase: ACA1_198500.
- Cob(II)yrinate a,c diamide => Adenosyl cobyrinate a,c diamide. 2 ATP + 2 Cob(II)yrinate a,c diamide + [Reduced NADPH---hemoprotein reductase] <=> 2 Triphosphate + 2 Adenosyl cobyrinate a,c diamide + [Oxidized NADPH---hemoprotein reductase] (R12184, EC 2.5.1.17). Catalysed by cob(I)alamin adenosyltransferase: ACA1_001520, ACA1_187780.
- Coproporphyrinogen III => Coproporphyrin III. Coproporphyrinogen III + 3 Oxygen <=> Coproporphyrin III + 3 Hydrogen peroxide (R04178, EC 1.3.3.15). Catalysed by protoporphyrinogen/coproporphyrinogen III oxidase: ACA1_115400.
- 3,4-Dihydroxy-5-polyprenylbenzoate => 3-Methoxy-4-hydroxy-5-polyprenylbenzoate. 3,4-Dihydroxy-5-polyprenylbenzoate + S-Adenosyl-L-methionine <=> 3-Methoxy-4-hydroxy-5-polyprenylbenzoate + S-Adenosyl-L-homocysteine (R08771, EC 2.1.1.114). Catalysed by polyprenyldihydroxybenzoate methyltransferase / 3-demethylubiquinol 3-O-methyltransferase: ACA1_117250.
- 3-Methoxy-4-hydroxy-5-polyprenylbenzoate => 2-Polyprenyl-6-methoxyphenol. 3-Methoxy-4-hydroxy-5-polyprenylbenzoate <=> 2-Polyprenyl-6-methoxyphenol + CO2 (R08772, EC 4.1.1.130). Catalysed by 4-hydroxy-3-methoxy-5-polyprenylbenzoate decarboxylase: ACA1_371770.
- 2-Polyprenyl-3-methyl-5-hydroxy-6-methoxy-1,4-benzoquinone => Ubiquinone. 2-Polyprenyl-3-methyl-5-hydroxy-6-methoxy-1,4-benzoquinone + S-Adenosyl-L-methionine <=> Ubiquinone + S-Adenosyl-L-homocysteine (R08781, EC 2.1.1.64). Catalysed by polyprenyldihydroxybenzoate methyltransferase / 3-demethylubiquinol 3-O-methyltransferase: ACA1_117250.
- Dihydropteroate => Dihydrofolate. ATP + Dihydropteroate + L-Glutamate <=> ADP + Orthophosphate + Dihydrofolate (R02237, EC 6.3.2.17). Catalysed by folylpolyglutamate synthase: ACA1_067430, ACA1_067590, ACA1_367420.
- Dihydrofolate <=> Tetrahydrofolate. Tetrahydrofolate + NAD+ <=> Dihydrofolate + NADH + H+ (R00936, EC 1.5.1.3). Catalysed by dihydrofolate reductase / thymidylate synthase: ACA1_199730.
- Dihydrofolate <=> Tetrahydrofolate. Tetrahydrofolate + NADP+ <=> Dihydrofolate + NADPH + H+ (R00939, EC 1.5.1.3). Catalysed by dihydrofolate reductase / thymidylate synthase: ACA1_199730.
- 2-Oxo-3-hydroxy-4-phosphobutanoate <=> O-Phospho-4-hydroxy-L-threonine. O-Phospho-4-hydroxy-L-threonine + 2-Oxoglutarate <=> 2-Oxo-3-hydroxy-4-phosphobutanoate + L-Glutamate (R05085, EC 2.6.1.52). Catalysed by phosphoserine aminotransferase: ACA1_220660.
- Pyridoxine phosphate => Pyridoxal phosphate. Pyridoxine phosphate + Oxygen <=> Hydrogen peroxide + Pyridoxal phosphate (R00278, EC 1.4.3.5). Catalysed by pyridoxamine 5'-phosphate oxidase: ACA1_257320.
- Pantetheine 4'-phosphate => Dephospho-CoA. ATP + Pantetheine 4'-phosphate <=> Diphosphate + Dephospho-CoA (R03035, EC 2.7.7.3). Catalysed by pantetheine-phosphate adenylyltransferase: ACA1_091640.
- Thiamin monophosphate => Thiamine. Thiamin monophosphate + H2O <=> Thiamine + Orthophosphate (R02135, EC 3.1.3.1, 3.1.3.100). Catalysed by alkaline phosphatase: ACA1_194910, ACA1_373910; thiamine phosphate phosphatase / amino-HMP aminohydrolase: ACA1_400180.
- Thiamine => Thiamin diphosphate. ATP + Thiamine <=> AMP + Thiamin diphosphate (R00619, EC 2.7.6.2). Catalysed by thiamine pyrophosphokinase: ACA1_050760, ACA1_225950.
- D-4'-Phosphopantothenate => (R)-4'-Phosphopantothenoyl-L-cysteine. ATP + D-4'-Phosphopantothenate + L-Cysteine <=> AMP + Diphosphate + (R)-4'-Phosphopantothenoyl-L-cysteine (R04230, EC 6.3.2.51). Catalysed by phosphopantothenate---cysteine ligase (ATP): ACA1_230520.
- Dephospho-CoA => CoA. ATP + Dephospho-CoA <=> ADP + CoA (R00130, EC 2.7.1.24). Catalysed by dephospho-CoA kinase: ACA1_390770.
- Molybdopterin => Adenylated molybdopterin. ATP + Molybdopterin <=> Diphosphate + Adenylated molybdopterin (R09726, EC 2.7.7.75). Catalysed by gephyrin: ACA1_113920.
- Adenylated molybdopterin => Molybdoenzyme molybdenum cofactor. Adenylated molybdopterin + Molybdate <=> Molybdoenzyme molybdenum cofactor + AMP + H2O (R09735, EC 2.10.1.1). Catalysed by gephyrin: ACA1_113920.
- 3-Aminopropanal => beta-Alanine. 3-Aminopropanal + NAD+ + H2O <=> beta-Alanine + NADH + H+ (R00904, EC 1.2.1.3). Catalysed by aldehyde dehydrogenase (NAD+): ACA1_012270, ACA1_049990, ACA1_173970, ACA1_280650.
- [Lipoyl-carrier protein E2]-N6-octanoyl-L-lysine => Enzyme N6-(dihydrolipoyl)lysine. [Lipoyl-carrier protein E2]-N6-octanoyl-L-lysine + [Fe-S] cluster scaffold protein carrying a [4Fe-4S]2+ cluster + 2 S-Adenosyl-L-methionine + 2 Reduced [2Fe-2S] ferredoxin + 8 H+ <=> Enzyme N6-(dihydrolipoyl)lysine + [Fe-S] cluster scaffold protein + 2 Hydrogen sulfide + 4 Fe2+ + 2 L-Methionine + 2 5'-Deoxyadenosine + 2 Oxidized [2Fe-2S] ferredoxin (R12423, EC 2.8.1.8). Catalysed by lipoyl synthase: ACA1_055650.
- D-Ribose 5-phosphate + D-Glyceraldehyde 3-phosphate + L-Glutamine => Pyridoxal phosphate. D-Ribose 5-phosphate + D-Glyceraldehyde 3-phosphate + L-Glutamine <=> Pyridoxal phosphate + L-Glutamate + 3 H2O + Orthophosphate (R10089, EC 4.3.3.6). Catalysed by pyridoxal 5'-phosphate synthase pdxS subunit: ACA1_232380; pyridoxal 5'-phosphate synthase pdxT subunit: ACA1_232390.
- 7,8-Dihydroneopterin 3'-triphosphate => 7,8-Dihydroneopterin. 7,8-Dihydroneopterin 3'-triphosphate + 3 H2O <=> 7,8-Dihydroneopterin + 3 Orthophosphate (R04620, EC 3.1.3.1). Catalysed by alkaline phosphatase: ACA1_194910, ACA1_373910; alkaline phosphatase D: ACA1_097100, ACA1_182990.
- Heme => Heme O. Heme + H2O + trans,trans-Farnesyl diphosphate <=> Heme O + Diphosphate (R07411, EC 2.5.1.141). Catalysed by heme o synthase: ACA1_267150.
- Heme O => Heme A. Heme O + H2O + 2 Acceptor <=> Heme A + 2 Reduced acceptor (R07412, EC 1.17.99.9). Catalysed by heme a synthase: ACA1_374440.
- GTP => 7,8-Dihydroneopterin 3'-triphosphate. GTP + H2O <=> 7,8-Dihydroneopterin 3'-triphosphate + Formate (R00424, EC 3.5.4.16). Catalysed by GTP cyclohydrolase IA: ACA1_028540, ACA1_104230.
- 7,8-Dihydroneopterin 3'-triphosphate => 6-Pyruvoyltetrahydropterin. 7,8-Dihydroneopterin 3'-triphosphate <=> 6-Pyruvoyltetrahydropterin + Triphosphate (R04286, EC 4.2.3.12). Catalysed by 6-pyruvoyltetrahydropterin/6-carboxytetrahydropterin synthase: ACA1_071710.
- 4-Methyl-5-(2-phosphooxyethyl)thiazole + 4-Amino-5-hydroxymethyl-2-methylpyrimidine diphosphate => Thiamin monophosphate. 4-Amino-5-hydroxymethyl-2-methylpyrimidine diphosphate + 4-Methyl-5-(2-phosphooxyethyl)thiazole <=> Diphosphate + Thiamin monophosphate (R03223, EC 2.5.1.3). Catalysed by thiamine-phosphate diphosphorylase / hydroxyethylthiazole kinase: ACA1_061790.
- NAD+ => NADP+. ATP + NAD+ <=> ADP + NADP+ (R00104, EC 2.7.1.23). Catalysed by NAD+ kinase: ACA1_116500.
- Dihydrofolate <=> Folate. Dihydrofolate + NAD+ <=> Folate + NADH + H+ (R02235, EC 1.5.1.3). Catalysed by dihydrofolate reductase / thymidylate synthase: ACA1_199730.
- Folate => Tetrahydrofolate. Tetrahydrofolate + 2 NAD+ <=> Folate + 2 NADH + 2 H+ (R00937, EC 1.5.1.3). Catalysed by dihydrofolate reductase / thymidylate synthase: ACA1_199730.
- Tetrahydrofolate <=> THF-L-glutamate. ATP + Tetrahydrofolate + L-Glutamate <=> ADP + Orthophosphate + THF-L-glutamate (R00942, EC 6.3.2.17). Catalysed by folylpolyglutamate synthase: ACA1_067430, ACA1_067590, ACA1_367420.
- Folate => Tetrahydrofolate. Tetrahydrofolate + 2 NADP+ <=> Folate + 2 NADPH + 2 H+ (R00940, EC 1.5.1.3). Catalysed by dihydrofolate reductase / thymidylate synthase: ACA1_199730.
- Dihydrofolate <=> Folate. Dihydrofolate + NADP+ <=> Folate + NADPH + H+ (R02236, EC 1.5.1.3). Catalysed by dihydrofolate reductase / thymidylate synthase: ACA1_199730.
- UDP-glucuronate <=> UDP-D-galacturonate (R01385, EC 5.1.3.6). Catalysed by UDP-glucuronate 4-epimerase: ACA1_042280.
- 5-(2-Hydroxyethyl)-4-methylthiazole => 4-Methyl-5-(2-phosphooxyethyl)thiazole. ATP + 5-(2-Hydroxyethyl)-4-methylthiazole <=> ADP + 4-Methyl-5-(2-phosphooxyethyl)thiazole (R04448, EC 2.7.1.50). Catalysed by thiamine-phosphate diphosphorylase / hydroxyethylthiazole kinase: ACA1_061790.
- Enzyme N6-(dihydrolipoyl)lysine <=> Enzyme N6-(lipoyl)lysine. Enzyme N6-(dihydrolipoyl)lysine + NAD+ <=> Enzyme N6-(lipoyl)lysine + NADH + H+ (R07618, EC 1.8.1.4). Catalysed by dihydrolipoyl dehydrogenase: ACA1_068670.
- Pyridoxal <=> Pyridoxal phosphate. Pyridoxal phosphate + H2O <=> Pyridoxal + Orthophosphate (R00173, EC 3.1.3.74). Catalysed by pyridoxal phosphate phosphatase PHOSPHO2: ACA1_274900.
- Pyridoxal <=> Pyridoxal phosphate. ATP + Pyridoxal <=> ADP + Pyridoxal phosphate (R00174, EC 2.7.1.35). Catalysed by pyridoxine kinase: ACA1_376300.
- L-Methionine => S-Adenosyl-L-methionine. Orthophosphate + Diphosphate + S-Adenosyl-L-methionine <=> ATP + L-Methionine + H2O (R00177, EC 2.5.1.6). Catalysed by S-adenosylmethionine synthetase: ACA1_091670.
- Nicotinate => Nicotinate D-ribonucleotide. Nicotinate D-ribonucleotide + Diphosphate + ADP + Orthophosphate <=> Nicotinate + 5-Phospho-alpha-D-ribose 1-diphosphate + ATP + H2O + H+ (R01724, EC 6.3.4.21). Catalysed by nicotinate phosphoribosyltransferase: ACA1_171280, ACA1_174190.
- Cob(I)alamin => Cobamide coenzyme. ATP + Cob(I)alamin <=> Triphosphate + Cobamide coenzyme (R01492, EC 2.5.1.17). Catalysed by cob(I)alamin adenosyltransferase: ACA1_001520, ACA1_187780.
- Pyridoxine <=> Pyridoxine phosphate. ATP + Pyridoxine <=> ADP + Pyridoxine phosphate (R01909, EC 2.7.1.35). Catalysed by pyridoxine kinase: ACA1_376300.
- Pyridoxine <=> Pyridoxine phosphate. Pyridoxine + Orthophosphate <=> Pyridoxine phosphate + H2O (R01911, EC 3.1.3.74). Catalysed by pyridoxal phosphate phosphatase PHOSPHO2: ACA1_274900.
- 3-(4-Hydroxyphenyl)pyruvate => Homogentisate. 3-(4-Hydroxyphenyl)pyruvate + Oxygen <=> Homogentisate + CO2 (R02521, EC 1.13.11.27). Catalysed by 4-hydroxyphenylpyruvate dioxygenase: ACA1_290240.
- L-Cysteine => [Enzyme]-S-sulfanylcysteine. [Enzyme]-cysteine + L-Cysteine <=> [Enzyme]-S-sulfanylcysteine + L-Alanine (R07460, EC 2.8.1.7). Catalysed by cysteine desulfurase: ACA1_053880.
- Octanoic acid => [Lipoyl-carrier protein E2]-N6-octanoyl-L-lysine. ATP + Octanoic acid + Lipoyl-carrier protein E2 <=> [Lipoyl-carrier protein E2]-N6-octanoyl-L-lysine + AMP + Diphosphate (R12429, EC 6.3.1.20). Catalysed by lipoate---protein ligase: ACA1_116630.
- THF-polyglutamate <=> THF-polyglutamate. ATP + THF-polyglutamate(n) + L-Glutamate <=> ADP + Orthophosphate + THF-polyglutamate(n+1) (R04241, EC 6.3.2.17). Catalysed by folylpolyglutamate synthase: ACA1_067430, ACA1_067590, ACA1_367420.
- THF-polyglutamate => Tetrahydrofolate. THF-polyglutamate + (n-1) H2O <=> Tetrahydrofolate + (n-1) L-Glutamate (R04242, EC 3.4.19.9). Catalysed by gamma-glutamyl hydrolase: ACA1_266910, ACA1_267110, ACA1_305550.

Modules complete in this genome
- Adenine ribonucleotide biosynthesis, IMP => ADP,ATP (M00049)
- Pyrimidine ribonucleotide biosynthesis, UMP => UDP/UTP,CDP/CTP (M00052)
- C1-unit interconversion, prokaryotes (M00140)
- Lipoic acid biosynthesis, eukaryotes, octanoyl-ACP => dihydrolipoyl-H (M00882)
- Pyridoxal phosphate biosynthesis, R5P + glyceraldehyde-3P + glutamine => pyridoxal-P (M00916)
